One subsystem of Path2Models BMID000000141448, a genome-scale metabolic model of Staphylococcus aureus subsp. aureus MSHR1132: 11 reactions and 6 genes.
The model assigns no subsystems; reactions are grouped by the KEGG pathway of their KEGG reaction, so a group may be only a fragment of its pathway. Arrows are two-way because the pipeline did not curate directions.

1. ATP:FMN adenylyltransferase, EC 2.7.7.2
   H(+) + ATP + flavin mononucleotide <=> diphosphate(3-) + FAD  (intracellular)
   Genes: ribF [SAMSHR1132_11150]

2. GTP 7,8-8,9-dihydrolase (diphosphate-forming), EC 3.5.4.25
   3 H2O + GTP <=> 2 H(+) + diphosphate(3-) + formate + 2,5-diamino-4-hydroxy-6-(5-phosphonatoribosylamino)pyrimidine(3-)  (intracellular)
   Genes: SAMSHR1132_RS08440 [SAMSHR1132_16160]

3. 2,5-Diamino-6-hydroxy-4-(5-phosphoribosylamino)-pyrimidine 2-aminohydrolase, EC 3.5.4.26
   H(+) + H2O + 2,5-diamino-4-hydroxy-6-(5-phosphonatoribosylamino)pyrimidine(3-) <=> NH4(+) + 5-amino-6-(5-phospho-D-ribosylamino)uracil  (intracellular)
   Genes: ribD [SAMSHR1132_16180]

4. 5-amino-6-(5-phosphoribitylamino)uracil:NADP+ 1'-oxidoreductase, EC 1.1.1.193
   H(+) + 5-amino-6-(5-phospho-D-ribosylamino)uracil + NADPH <=> 5-amino-6-(5-phospho-D-ribitylamino)uracil + NADP(+)  (intracellular)
   Genes: ribD [SAMSHR1132_16180]

5. FMNH2:NADP+ oxidoreductase, EC 1.5.1.-, 1.5.1.29, 1.5.1.38, 1.5.1.39
   2 H(+) + flavin mononucleotide + NADPH <=> FMNH2 + NADP(+)  (intracellular)
   Genes: SAMSHR1132_RS01610 [SAMSHR1132_03130]

6. FMNH2:NAD+ oxidoreductase, EC 1.5.1.-, 1.5.1.29, 1.5.1.39, 1.5.1.41, 1.5.1.42
   2 H(+) + NADH(2-) + flavin mononucleotide <=> FMNH2 + NAD(+)  (intracellular)
   Genes: SAMSHR1132_RS01610 [SAMSHR1132_03130]

7. D-ribulose 5-phosphate formate-lyase (L-3,4-dihydroxybutan-2-one 4-phosphate-forming), EC 4.1.99.12
   H(+) + 1-deoxy-L-glycero-tetrulose 4-phosphate + formate <=> D-ribulose 5-phosphate(2-)  (intracellular)
   Genes: SAMSHR1132_RS08440 [SAMSHR1132_16160]

8. ATP:riboflavin 5'-phosphotransferase, EC 2.7.1.26
   H(+) + flavin mononucleotide + ADP <=> riboflavin + ATP  (intracellular)
   Genes: ribF [SAMSHR1132_11150]

9. 6,7-Dimethyl-8-(1-D-ribityl)lumazine:6,7-dimethyl-8-(1-D-ribityl)lumazine 2,3-butanediyltransferase, EC 2.5.1.9
   H(+) + riboflavin + 5-amino-6-(D-ribitylamino)uracil <=> H(+) + 2 6,7-dimethyl-8-(1-D-ribityl)lumazine  (intracellular)
   Genes: SAMSHR1132_RS08445 [SAMSHR1132_16170]

10. 5-amino-6-(D-ribitylamino)uracil butanedionetransferase, EC 2.5.1.78, 2.5.1.9
   H(+) + 6,7-dimethyl-8-(1-D-ribityl)lumazine + 2 H2O + phosphate <=> H(+) + 1-deoxy-L-glycero-tetrulose 4-phosphate + 5-amino-6-(D-ribitylamino)uracil  (intracellular)
   Genes: ribH [SAMSHR1132_16150]

11. CTP:riboflavin 5'-phosphotransferase, EC 2.7.1.161
   H(+) + CDP + flavin mononucleotide <=> riboflavin + CTP(3-)  (intracellular)
   Genes: ribF [SAMSHR1132_11150]

Subsystem: Riboflavin metabolism